AGORA2 Enterococcus faecium E4389: Bile acid metabolism
Organism: Enterococcus faecium E4389
4 reactions and 3 genes.

1. Glycochenodeoxycholate hydrolysis by bile salt hydrolase (EC 3.5.1.24)
   glycochenodeoxycholate + Water => chenodeoxycholate + Glycine + proton  (extracellular space)
   Genes: 1138934.3.2701.peg or 1138934.3.757.peg or 1138934.3.758.peg

2. Glycocholate hydrolysis by bile salt hydrolase (EC 3.5.1.24)
   glycocholate + Water => Cholate + Glycine + proton  (extracellular space)
   Genes: 1138934.3.2701.peg or 1138934.3.757.peg or 1138934.3.758.peg

3. Taurochenodeoxycholate hydrolysis by bile salt hydrolase (EC 3.5.1.24, EC 3.5.1.74)
   Water + taurochenodeoxycholate => chenodeoxycholate + proton + Taurine  (extracellular space)
   Genes: 1138934.3.2701.peg or 1138934.3.757.peg or 1138934.3.758.peg

4. Taurocholate hydrolysis by bile salt hydrolase (EC 3.5.1.24)
   Water + taurocholate => Cholate + proton + Taurine  (extracellular space)
   Genes: 1138934.3.2701.peg or 1138934.3.757.peg or 1138934.3.758.peg

Genes: 1138934.3.2701.peg, 1138934.3.757.peg, 1138934.3.758.peg